One subsystem of AGORA2 Escherichia coli p0305293 8, a genome-scale metabolic model of Escherichia coli p0305293 8, version 2.01: 28 reactions and 18 genes.

1. oxidoreductase, EC 1.14.13.-
   2-Octaprenyl-3-methyl-6-methoxy-1,4-benzoquinone + NADPH + O2 => H2O + NADP+ + 2-Octaprenyl-3-methyl-5-hydroxy-6-methoxy-1,4-benzoquinone  (cytosol)
   Genes: 1116096.3.1077_16.peg or 1116096.3.336_16.peg
   MetaNetX MNXR60025

2. 3-demethylubiquinone-9 3-o-methyltransferase, EC 2.1.1.64
   S-Adenosyl-L-methionine + 2-Octaprenyl-3-methyl-5-hydroxy-6-methoxy-1,4-benzoquinone <=> S-Adenosyl-L-homocysteine + Ubiquinone-8  (cytosol)
   Genes: 1116096.3.2862_11.peg or 1116096.3.2862_11.peg
   MetaNetX MNXR85363

3. S-adenosylmethione,2-demthylmenaquinone methyltransferase (menaquinone 7)
   S-Adenosyl-L-homocysteine + Menaquinol 7 + NADP+ => 2-Demethylmenaquinone 7 + S-Adenosyl-L-methionine + NADPH  (cytosol)
   MetaNetX MNXR93929

4. 1,4-dihydroxy-2-naphthoate polyprenyltransferase, EC 2.5.1.74
   2-Demethylmenaquinone 7 + CO2 + NADH + Diphosphate => 1,4-Dihydroxy-2-naphthoate + all-trans-Heptaprenyl diphosphate + NAD+  (cytosol)
   MetaNetX MNXR79883

5. 1,4-dihydroxy-2-naphthoate octaprenyltransferase
   1,4-Dihydroxy-2-naphthoate + all-trans-Octaprenyl diphosphate => 2-Demethylmenaquinone 8 + CO2 + H+ + Diphosphate  (cytosol)
   Genes: 1116096.3.4666.peg

6. S-adenosylmethione:2-demthylmenaquinone methyltransferase (menaquinone 8)
   2-Demethylmenaquinone 8 + S-Adenosyl-L-methionine <=> S-Adenosyl-L-homocysteine + H+ + Menaquinone 8  (cytosol)
   Genes: 1116096.3.4559.peg
   MetaNetX MNXR68360

7. 1,4-dihydroxy-2-naphthoate octaprenyltransferase, EC 2.5.1.74
   1,4-Dihydroxy-2-naphthoate + H+ + all-trans-Octaprenyl diphosphate => 2-Demethylmenaquinol 8 + CO2 + Diphosphate  (cytosol)
   MetaNetX MNXR55224

8. S-adenosylmethione:2-demthylmenaquinole methyltransferase (menaquinone 8), EC 2.1.1.163
   2-Demethylmenaquinol 8 + S-Adenosyl-L-methionine => S-Adenosyl-L-homocysteine + H+ + Menaquinol 8  (cytosol)
   MetaNetX MNXR710

9. 3-Dimethylubiquinonol 3-methyltransferase, EC 2.1.1.64
   2-Octaprenyl-3-methyl-5-hydroxy-6-methoxy-1,4-benzoquinol + S-Adenosyl-L-methionine => S-Adenosyl-L-homocysteine + H+ + Ubiquinol-8  (cytosol)
   MetaNetX MNXR1632

10. 2-octaprenyl-6-hydroxyphenol methylase, EC 2.1.1.222, 2.1.1.64
   2-Octaprenyl-6-hydroxyphenol + S-Adenosyl-L-methionine => 2-Octaprenyl-6-methoxyphenol + S-Adenosyl-L-homocysteine + H+  (cytosol)
   Genes: 1116096.3.2862_11.peg or 1116096.3.2862_11.peg
   MetaNetX MNXR3953

11. 2-octaprenyl-6-methoxyphenol hydroxylase, EC 1.14.13.-
   2-Octaprenyl-6-methoxyphenol + O2 => 2-Octaprenyl-6-methoxy-1,4-benzoquinone + H2O  (cytosol)
   Genes: 1116096.3.3554.peg
   MetaNetX MNXR80794

12. 2-octaprenyl-6-methoxyphenol hydroxylase (anaerobic), EC 1.14.13.-
   2-Octaprenyl-6-methoxyphenol + 2 ATP + 3 H2O + NAD+ => 2-Octaprenyl-6-methoxy-1,4-benzoquinol + 2 ADP + 3 H+ + NADH + 2 phosphate  (cytosol)

13. 2-Octaprenyl-6-methoxy-benzoquinol methylase, EC 2.1.1.201
   2-Octaprenyl-6-methoxy-1,4-benzoquinol + S-Adenosyl-L-methionine => 2-Octaprenyl-3-methyl-6-methoxy- 1,4-benzoquinol + S-Adenosyl-L-homocysteine + H+  (cytosol)
   MetaNetX MNXR69584

14. 2-Octaprenyl-3-methyl-6-methoxy-1,4-benzoquinol hydroxylase (anaerobic), EC 1.14.13.-
   2-Octaprenyl-3-methyl-6-methoxy- 1,4-benzoquinol + 2 ATP + 3 H2O + NAD+ => 2-Octaprenyl-3-methyl-5-hydroxy-6-methoxy-1,4-benzoquinol + 2 ADP + 3 H+ + NADH + 2 phosphate  (cytosol)
   MetaNetX MNXR69587

15. Chorismate pyruvate lyase, EC 4.1.3.40
   chorismate => 4-hydroxybenzoate + Pyruvate  (cytosol)
   Genes: 1116096.3.4781_1.peg
   MetaNetX MNXR1161

16. Hydroxybenzoate octaprenyltransferase, EC 2.5.1.39
   4-hydroxybenzoate + all-trans-Octaprenyl diphosphate => 3-Octaprenyl-4-hydroxybenzoate + Diphosphate  (cytosol)
   Genes: 1116096.3.4782_4.peg
   MetaNetX MNXR55621

17. Octaprenyl-hydroxybenzoate decarboxylase, EC 4.1.1.-
   3-Octaprenyl-4-hydroxybenzoate + H+ => 2-Octaprenylphenol + CO2  (cytosol)
   Genes: 1116096.3.4567_6.peg
   MetaNetX MNXR3978

18. R04987, EC 1.14.13.-
   2-Octaprenylphenol + H+ + NADPH + O2 => 2-Octaprenyl-6-hydroxyphenol + H2O + NADP+  (cytosol)
   Genes: 1116096.3.3553.peg
   MetaNetX MNXR15867

19. 2-Octaprenylphenol hydroxylase (anaerobic)
   2-Octaprenylphenol + 2 ATP + 3 H2O + NAD+ => 2-Octaprenyl-6-hydroxyphenol + 2 ADP + 3 H+ + NADH + 2 phosphate  (cytosol)
   MetaNetX MNXR3981

20. 2 succinyl 6 hydroxy 2 4 cyclohexadiene 1 carboxylate synthase, EC 4.2.99.20, 2.2.1.9
   2-Oxoglutarate + H+ + Isochorismate <=> 2-Succinyl-6-hydroxy-2,4-cyclohexadiene-1-carboxylate + CO2 + Pyruvate  (cytosol)
   MetaNetX MNXR27537

21. O-succinylbenzoate-CoA synthase, EC 4.2.1.-
   2-Succinyl-6-hydroxy-2,4-cyclohexadiene-1-carboxylate => H2O + o-Succinylbenzoate  (cytosol)
   Genes: 1116096.3.2890.peg
   MetaNetX MNXR4945

22. o-succinylbenzoate-CoA ligase, EC 6.2.1.26
   ATP + CoA + o-Succinylbenzoate => AMP + Diphosphate + O-Succinylbenzoyl-CoA  (cytosol)
   Genes: 1116096.3.2889.peg
   MetaNetX MNXR4944

23. 1,4-dihydroxy-2-naphthoyl-CoA synthase
   H+ + O-Succinylbenzoyl-CoA => 1,4-Dihydroxy-2-naphthoyl-CoA + H2O  (cytosol)
   Genes: ECP03052938_RS14545

24. 1,4-dihydroxy-2-naphthoyl-CoA hydrolase
   1,4-Dihydroxy-2-naphthoyl-CoA + H2O => CoA + 1,4-Dihydroxy-2-naphthoate + H+  (cytosol)
   Genes: 1116096.3.2244.peg

25. naphthoate synthase, EC 4.1.3.36
   O-Succinylbenzoyl-CoA => CoA + 1,4-Dihydroxy-2-naphthoate  (cytosol)
   Genes: 1116096.3.2891.peg
   MetaNetX MNXR3857

26. isochorismate synthase, EC 5.4.99.6
   chorismate <=> Isochorismate  (cytosol)
   Genes: 1116096.3.2894.peg
   MetaNetX MNXR3070

27. 2-succinyl-5-enolpyruvyl-6-hydroxy-3-cyclohexene-1-carboxylic-acid synthase, EC 2.2.1.9
   2-Oxoglutarate + H+ + Isochorismate => 2-Succinyl-5-enolpyruvyl-6-hydroxy-3-cyclohexene-1-carboxylate + CO2  (cytosol)
   Genes: 1116096.3.2893.peg
   MetaNetX MNXR57284

28. 2-succinyl-6-hydroxy-2,4-cyclohexadiene-1-carboxylate synthase, EC 4.2.99.20
   2-Succinyl-5-enolpyruvyl-6-hydroxy-3-cyclohexene-1-carboxylate => 2-Succinyl-6-hydroxy-2,4-cyclohexadiene-1-carboxylate + Pyruvate  (cytosol)
   Genes: 1116096.3.2892.peg
   MetaNetX MNXR57288

Genes: 1116096.3.1077_16.peg, 1116096.3.336_16.peg, 1116096.3.3554.peg, 1116096.3.4559.peg, 1116096.3.4781_1.peg, 1116096.3.4666.peg, ECP03052938_RS14545, 1116096.3.2862_11.peg, 1116096.3.4782_4.peg, 1116096.3.2894.peg, 1116096.3.2244.peg, 1116096.3.3553.peg, 1116096.3.2891.peg, 1116096.3.4567_6.peg, 1116096.3.2893.peg, 1116096.3.2892.peg, 1116096.3.2889.peg, 1116096.3.2890.peg

Subsystem: Ubiquinone and other terpenoid-quinone biosynthesis